AGORA2 Shigella flexneri CCH060: Butanoate metabolism
Organism: Shigella flexneri CCH060
7 reactions and 7 genes.

- (S)-3-hydroxybutanoyl-CoA(4-) <-> (R)-3-hydroxybutanoyl-CoA(4-) in the cytosol. (S)-3-Hydroxybutanoyl-coa[c] 3-epimerase (EC 5.1.2.3), encoded by BE85_RS09650 or BE85_RS03945.
- Acetoacetyl-CoA + Acetate <-> Acetoacetate + Acetyl-CoA in the cytosol. Acetyl-CoA:acetoacetyl-CoA transferase, reversible (EC 2.8.3.8), encoded by BE85_RS13085 and BE85_RS13085.
- (R)-3-hydroxybutyrate + Nicotinamide adenine dinucleotide <-> Acetoacetate + proton + Nicotinamide adenine dinucleotide - reduced in the cytosol. (R)-3-Hydroxybutanoate:NAD+ oxidoreductase (EC 1.1.1.30), encoded by BE85_RS07465.
- Acetate + Butanoyl-CoA <-> Acetyl-CoA + Butyrate in the cytosol. Acetyl-CoA:butyrate-CoA transferase, reversible (EC 2.8.3.8), encoded by BE85_RS13085 and BE85_RS13085.
- crotonoyl-CoA(4-) + proton + Nicotinamide adenine dinucleotide - reduced <-> Butanoyl-CoA + Nicotinamide adenine dinucleotide in the cytosol. acyl-CoA dehydrogenase (butanoyl-CoA) (EC 1.3.8.1), encoded by BE85_RS20215.
- D-Malate + Nicotinamide adenine dinucleotide -> Carbon dioxide + Nicotinamide adenine dinucleotide - reduced + Pyruvate in the cytosol. malate decarboxylating oxidoreductase (decarboxylating) (EC 1.1.1.83), encoded by BE85_RS14560 and BE85_RS14560.
- Water + Nicotinamide adenine dinucleotide + Succinic semialdehyde <-> 2 proton + Nicotinamide adenine dinucleotide - reduced + Succinate in the cytosol. succinate-semialdehyde dehydrogenase (NAD), reversible (EC 1.2.1.16, 1.2.1.24), encoded by BE85_RS17890.